One subsystem of Path2Models BMID000000140493, a genome-scale metabolic model of Methanocaldococcus jannaschii (strain ATCC 43067 / DSM 2661 / JAL-1 / JCM 10045 / NBRC 100440): 2 reactions and 3 genes.
The model assigns no subsystems; reactions are grouped by the KEGG pathway of their KEGG reaction, so a group may be only a fragment of its pathway. Arrows are two-way because the pipeline did not curate directions.

reaction | equation | compartment | EC | gene rule | PMID
GTP 8,9-lyase (cyclic pyranopterin monophosphate-forming) | H2O + GTP <-> diphosphate(3-) + cyclic pyranopterin monophosphate hydrate | intracellular | 4.1.99.18 | moaA [MJ_0824] or moaC [MJ_1135] | -
7-carboxy-7-carbaguanine:ammonia ligase (ADP-forming) | H(+) + H2O + 7-cyano-7-deazaguanine + ADP + phosphate <-> NH4(+) + ATP + 7-carboxy-7-deazaguanine | intracellular | 6.3.4.20 | queC [MJ_1347] | -

Subsystem: Folate biosynthesis